Latilactobacillus_curvatus_ELA214059_testmultiplegenomes (TheMEMOLab/SalmonMicrobialGenomeAtlas_SMGA): Lipopolysaccharide biosynthesis
Organism: Latilactobacillus curvatus
29 reactions and 5 genes.

- D-Arabinose + Pyruvate -> 3-Deoxy-D-manno-2-octulosonate in the cytosol. 3-Deoxy-D-manno-octulosonate synthase, no gene assigned.
- CTP + 3-Deoxy-D-manno-2-octulosonate -> CMP-3-deoxy-D-manno-octulosonate + Diphosphate in the cytosol. 3-deoxy-manno-octulosonate cytidylyltransferase (EC 2.7.7.38), no gene assigned.
- CMP-3-deoxy-D-manno-octulosonate + KDO-lipid IV(A) <-> CMP + H+ + KDO(2)-lipid IV(A) in the cytosol. 3-deoxy-D-manno-octulosonic acid transferase, no gene assigned.
- Dodecanoyl-ACP (n-C12:0ACP) + KDO(2)-lipid IV(A) -> acyl carrier protein + KDO(2)-lipid IV(A) with laurate in the cytosol. Endotoxin Synthesis (lauroyl transferase) (EC 2.3.1.241), no gene assigned.
- KDO(2)-lipid IV(A) with laurate + Myristoyl-ACP (n-C14:0ACP) -> acyl carrier protein + KDO(2)-lipid (A) in the cytosol. Endotoxin Synthesis (myristoyl transferase) (EC 2.3.1.243), no gene assigned.
- ADP-L-glycero-D-manno-heptose + KDO(2)-lipid (A) -> ADP + H+ + heptosyl-kdo2-lipidA in the cytosol. heptosyltransferase I (LPS core synthesis) (EC 2.4), no gene assigned.
- ADP-L-glycero-D-manno-heptose + heptosyl-kdo2-lipidA -> ADP + H+ + heptosyl-heptosyl-kdo2-lipidA in the cytosol. heptosyltransferase II (LPS core synthesis) (EC 2), no gene assigned.
- ATP + heptosyl-heptosyl-kdo2-lipidA -> ADP + H+ + phospho-heptosyl-heptosyl-kdo2-lipidA in the cytosol. LPS heptose kinase I (LPS core synthesis), no gene assigned.
- ADP-L-glycero-D-manno-heptose + phospho-heptosyl-heptosyl-kdo2-lipidA -> ADP + H+ + heptosyl-phospho-heptosyl-heptosyl-kdo2-lipidA in the cytosol. heptosyltransferase III (LPS core synthesis), no gene assigned.
- ATP + heptosyl-phospho-heptosyl-heptosyl-kdo2-lipidA -> ADP + H+ + phospho-heptosyl-phospho-heptosyl-heptosyl-kdo2-lipidA in the cytosol. LPS heptose kinase II (LPS core synthesis), no gene assigned.
- CMP-3-deoxy-D-manno-octulosonate + phospho-heptosyl-phospho-heptosyl-heptosyl-kdo2-lipidA -> CMP + H+ + kdo-phospho-heptosyl-phospho-heptosyl-heptosyl-kdo2-lipidA in the cytosol. 3-deoxy-D-manno-octulosonic acid transferase III (LPS core biosynthesis), no gene assigned.
- dTDP-L-rhamnose + kdo-phospho-heptosyl-phospho-heptosyl-heptosyl-kdo2-lipidA -> dTDP + H+ + inner core oligosaccharide lipid A (E coli) in the cytosol. rhamnosyltransferase I (LPS core biosynthesis), no gene assigned.
- inner core oligosaccharide lipid A (E coli) + UDPglucose -> glucosyl-inner core oligosaccharide lipid A + H+ + UDP in the cytosol. glucosyltransferase I (LPS core synthesis), no gene assigned.
- glucosyl-inner core oligosaccharide lipid A + UDPglucose -> galactosyl-glucosyl-inner core oligosaccharide lipid A + H+ + UDP in the cytosol. galactosyltransferase I (LPS core synthesis), no gene assigned.
- galactosyl-glucosyl-inner core oligosaccharide lipid A + UDPglucose -> glucosyl-galactosyl-glucosyl-inner core oligosaccharide lipid A + H+ + UDP in the cytosol. glucosyltransferase II (LPS core synthesis), no gene assigned.
- glucosyl-galactosyl-glucosyl-inner core oligosaccharide lipid A + UDPglucose -> glucosyl-glucosyl-galactosyl-glucosyl-inner core oligosaccharide lipid A + H+ + UDP in the cytosol. glucosyltransferase III (LPS core synthesis), no gene assigned.
- ADP-L-glycero-D-manno-heptose + glucosyl-glucosyl-galactosyl-glucosyl-inner core oligosaccharide lipid A -> ADP + core oligosaccharide lipid A + H+ in the cytosol. heptosyltransferase IV (LPS core synthesis) (EC 2.4.1.56), no gene assigned.
- CMP-3-deoxy-D-manno-octulosonate + 2,3,23-Tetrakis(beta-hydroxymyristoyl)-D-glucosaminyl-1,6-beta-D-glucosamine 1,4-bisphosphate -> CMP + H+ + KDO-lipid IV(A) in the cytosol. 3-deoxy-D-manno-octulosonic acid transferase (EC 2.4.99.12), no gene assigned.
- Sedoheptulose 7-phosphate <-> D-Glycero-D-manno-heptose 7-phosphate in the cytosol. sedoheptulose 7-phosphate isomerase (reversible), no gene assigned.
- ATP + D-Glycero-D-manno-heptose 7-phosphate -> ADP + D-Glycero-D-manno-heptose 1,7-bisphosphate + H+ in the cytosol. D-glycero-D-manno-heptose 7-phosphate kinase, no gene assigned.
- D-Glycero-D-manno-heptose 1,7-bisphosphate + H2O -> D-Glycero-D-manno-heptose 1-phosphate + phosphate in the cytosol. D-glycero-D-manno-heptose 1,7-bisphosphate phosphatase, no gene assigned.
- ATP + D-Glycero-D-manno-heptose 1-phosphate + H+ -> ADP-D-glycero-D-manno-heptose + Diphosphate in the cytosol. D-glycero-D-manno-hepose 1-phosphate adenyltransferase (EC 2.7.7.70), no gene assigned.
- ADP-D-glycero-D-manno-heptose -> ADP-L-glycero-D-manno-heptose in the cytosol. ADP-D-glycero-D-manno-heptose epimerase (EC 5.1.3.20), no gene assigned.
- dTDP-4-dehydro-6-deoxy-L-mannose(2-) + H+ + NADPH <-> dTDP-L-rhamnose + NADP+ in the cytosol. dTDP-4-dehydrorhamnose reductase, reversible, encoded by Latilactobacillus_curvatus_ELA214059__testmultiplegenomes.RAST.CDS.22 or Latilactobacillus_curvatus_ELA214059__testmultiplegenomes.RAST.CDS.903 or Latilactobacillus_curvatus_ELA214059__testmultiplegenomes.RAST.CDS.674 or Latilactobacillus_curvatus_ELA214059__testmultiplegenomes.RAST.CDS.1738 or Latilactobacillus_curvatus_ELA214059__testmultiplegenomes.RAST.CDS.11.
- H2O + UDP-3-O-(3-hydroxytetradecanoyl)-N-acetylglucosamine -> Acetate + UDP-3-O-(3-hydroxytetradecanoyl)-D-glucosamine in the cytosol. UDP-3-O-acetylglucosamine deacetylase (EC 3.5.1.108), no gene assigned.
- (R)-3-Hydroxytetradecanoyl-[acyl-carrier protein] + UDP-3-O-(3-hydroxytetradecanoyl)-D-glucosamine -> acyl carrier protein + H+ + UDP-2,3-bis(3-hydroxytetradecanoyl)glucosamine in the cytosol. UDP-3-O-(3-hydroxymyristoyl)glucosamine acyltransferase (EC 2.3.1.191), no gene assigned.
- 2,3-Bis(3-hydroxytetradecanoyl)-beta-D-glucosaminyl 1-phosphate + UDP-2,3-bis(3-hydroxytetradecanoyl)glucosamine -> H+ + Lipid A Disaccharide + UDP in the cytosol. Lipid A disaccaride synthase (EC 2.4.1.182), no gene assigned.
- ATP + Lipid A Disaccharide -> ADP + H+ + 2,3,23-Tetrakis(beta-hydroxymyristoyl)-D-glucosaminyl-1,6-beta-D-glucosamine 1,4-bisphosphate in the cytosol. Tetraacyldisaccharide 4kinase (EC 2.7.1.130), no gene assigned.
- H2O + UDP-2,3-bis(3-hydroxytetradecanoyl)glucosamine -> 2 H+ + 2,3-Bis(3-hydroxytetradecanoyl)-beta-D-glucosaminyl 1-phosphate + UMP in the cytosol. UDP-sugar hydrolase (EC 3.6.1.54), no gene assigned.